blankName (saracardoso/Metabolic_Models): Porphyrin metabolism
Organism: Homo sapiens
18 reactions and 18 genes.

reaction | equation | compartment | EC | gene rule | PMID
MAR04657 | 2-amino-3-oxoadipate + H+ -> 5-aminolevulinate + CO2 | mitochondria | 2.3.1.37 | ALAS1 or ALAS2 or CPNE7 | 7592562 Closed in the default model.
MAR04744 | 2 5-aminolevulinate -> H+ + 2 H2O + porphobilinogen | cytosol | 4.2.1.24 | ALAD | 15144063, 2394940
MAR04746 | H2O + 4 porphobilinogen -> 4 H+ + hydroxymethylbilane + 4 NH3 | cytosol | 2.5.1.61 | HMBS | 1418238
MAR04748 | hydroxymethylbilane -> H2O + uroporphyrinogen III | cytosol | 4.2.1.75 | UROS | 3138984, 6466301, 7092213
MAR04750 | 4 H+ + uroporphyrinogen III -> 4 CO2 + coproporphyrinogen III | cytosol | 4.1.1.37 | UROD | -
MAR04752 | coproporphyrinogen III + 2 H+ + O2 -> 2 CO2 + 2 H2O + protoporphyrinogen IX | cytosol | 1.3.3.3 | CPOX | 11248690, 16176984, 16239244
MAR04757 | 3 O2 + protoporphyrinogen IX -> 3 H2O2 + protoporphyrin | cytosol | 1.3.3.4 | PPOX | - Closed in the default model.
MAR04770 | coproporphyrin III + 6 H+ <-> coproporphyrinogen III | cytosol | - | - | 11281297
MAR04769 | 6 H+ + uroporphyrin I <-> uroporphyrinogen III | cytosol | - | - | 11281297
MAR04771 | H2O + uroporphyrinogen I <-> hydroxymethylbilane | cytosol | - | - | -
MAR04755 | 3 O2 + protoporphyrinogen IX -> 3 H2O2 + protoporphyrin | mitochondria | 1.3.3.4 | PPOX | 14535846, 16621625, 9578577 Closed in the default model.
MAR04758 | Fe2+ [mitochondria] + protoporphyrin [mitochondria] -> 2 H+ [cytosol] + heme [mitochondria] | several | 4.99.1.1 | FECH | 11175906, 11215517, 11853551, 11947230, 1624416, 182145, 2310748, 3196293, 3702737, 406931, 6425295, 7309736, 8818224, 9712849, 9808757
MAR04764 | biliverdin + H+ + NADH -> bilirubin + NAD+ | cytosol | 1.3.1.24 | BLVRB or BLVRA | - Closed in the default model.
MAR04772 | 4 H+ + uroporphyrinogen I -> 4 CO2 + coproporphyrinogen I | cytosol | 4.1.1.37 | UROD | 17360334
MAR04773 | coproporphyrin I + 6 H+ <-> coproporphyrinogen I | cytosol | - | - | 11281297
MAR08634 | biliverdin + H+ + NADPH -> bilirubin + NADP+ | cytosol | 1.5.1.30, 1.3.1.24 | BLVRB or BLVRA | - Closed in the default model.
MAR03991 | 4 Fe2+ + 4 H+ + O2 -> 4 Fe3+ + 2 H2O | extracellular | 1.16.3.1 | CP or HPS3 or FXN or FTH1 or FTMT | 16405854, 2154449, 9162052, 9722559 Closed in the default model.
MAR06395 | ascorbate + 2 Fe3+ -> dehydroascorbic acid + 2 Fe2+ + 2 H+ | extracellular | 1.-.-.- | CYBRD1 | -